NAD Metabolism in Eggerthella lenta DSM 2243
Subsystem of EMBL GEMs Eggerthella lenta DSM 2243, a genome-scale metabolic model of Eggerthella lenta DSM 2243. It holds 4 reactions and 3 genes.
The model file names no subsystems; reactions are grouped by the subsystem or pathway that their identifiers have in BiGG, VMH, KEGG or MetaCyc, so a group may be only a fragment of its pathway.

1. Nicotinamide ribonucleotide phosphohydrolase, EC 3.1.3.5
   H2O + NMN → Phosphate + N Ribosylnicotinamide C11H15N2O5  (cytosol)
   Genes: LUA64_RS00910 or WP_015760537.1

2. Purine nucleoside phosphorylase, EC 2.4.2.1
   Phosphate + N Ribosylnicotinamide C11H15N2O5 ⇌ H+ + Nicotinamide + Alpha-D-Ribose 1-phosphate  (cytosol)
   Genes: LUA64_RS09045

3. Nucleotide phosphatase, EC 2.4.2.1
   H+ + Nicotinate + Alpha-D-Ribose 1-phosphate → Phosphate + Nicotinate D-ribonucleoside  (cytosol)
   Genes: LUA64_RS09045

4. Nicotinate D-ribonucleotide synthase (ATP), EC 2.7.1.173
   ATP + Nicotinate D-ribonucleoside → ADP + H+ + Nicotinate D-ribonucleotide  (cytosol)
   Genes: LUA64_RS00910 or WP_015760537.1